Cardiolipin Biosynthesis CL(a-15:0/25:0/25:0/a-25:0) (SMP0345315)

Organism: Mus musculus
Category: Metabolite Pathway / Metabolic

Summary:
Cardiolipin (CL) is an important component of the inner mitochondrial membrane where it constitutes about 20% of the total lipid composition. It is essential for the optimal function of numerous enzymes that are involved in mitochondrial energy metabolism (Wikipedia). Cardiolipin biosynthesis occurs mainly in the mitochondria, but there also exists an alternative synthesis route for CDP-diacylglycerol that takes place in the endoplasmic reticulum. This second route may supplement this pathway. All membrane-localized enzymes are coloured dark green in the image. First, dihydroxyacetone phosphate (or glycerone phosphate) from glycolysis is used by the cytosolic enzyme glycerol-3-phosphate dehydrogenase [NAD(+)] to synthesize sn-glycerol 3-phosphate. Second, the mitochondrial outer membrane enzyme glycerol-3-phosphate acyltransferase esterifies an acyl-group to the sn-1 position of sn-glycerol 3-phosphate to form 1-acyl-sn-glycerol 3-phosphate (lysophosphatidic acid or LPA). Third, the enzyme 1-acyl-sn-glycerol-3-phosphate acyltransferase converts LPA into phosphatidic acid (PA or 1,2-diacyl-sn-glycerol 3-phosphate) by esterifying an acyl-group to the sn-2 position of the glycerol backbone. PA is then transferred to the inner mitochondrial membrane to continue cardiolipin synthesis. Fourth, magnesium-dependent phosphatidate cytidylyltransferase catalyzes the conversion of PA into CDP-diacylglycerol. Fifth, CDP-diacylglycerol--glycerol-3-phosphate 3-phosphatidyltransferase synthesizes phosphatidylglycerophosphate (PGP). Sixth, phosphatidylglycerophosphatase and protein-tyrosine phosphatase dephosphorylates PGP to form phosphatidylglycerol (PG). Last, cardiolipin synthase catalyzes the synthesis of cardiolipin by transferring a phosphatidyl group from a second CDP-diacylglycerol to PG. It requires a divalent metal cation cofactor.

References:
PMID 3027100, PMID 3755721, PMID 3015943, PMID 1721057, PMID 16682971, PMID 16141072